A KEGG organism pathway
Organism: Brucella anthropi OAB (Prokaryotes > Bacteria > Alphaproteobacteria > Brucella)
The steps and any description are KEGG's general ones. This genome's genes are matched to them by orthology.

[Reaction sequence 1]
1. Pyruvate => (S)-2-Acetolactate. (S)-2-Acetolactate + CO2 <=> 2 Pyruvate (R00226, EC 2.2.1.6). Catalysed by acetolactate synthase I/II/III large subunit: ilvB (DR92_1290), DR92_4172, DR92_976; acetolactate synthase I/III small subunit: ilvN (DR92_1291).
2. (S)-2-Acetolactate <=> 3-Hydroxy-3-methyl-2-oxobutanoic acid (R05071, EC 1.1.1.86). Catalysed by ketol-acid reductoisomerase: ilvC (DR92_1299).
3. 3-Hydroxy-3-methyl-2-oxobutanoic acid => (R)-2,3-Dihydroxy-3-methylbutanoate. (R)-2,3-Dihydroxy-3-methylbutanoate + NADP+ <=> 3-Hydroxy-3-methyl-2-oxobutanoic acid + NADPH + H+ (R04440, EC 1.1.1.86). Catalysed by ketol-acid reductoisomerase: ilvC.
Alternative to steps 2-3: (S)-2-Acetolactate => (R)-2,3-Dihydroxy-3-methylbutanoate. (R)-2,3-Dihydroxy-3-methylbutanoate + NADP+ <=> (S)-2-Acetolactate + NADPH + H+ (R04439, EC 1.1.1.86). Catalysed by ketol-acid reductoisomerase: ilvC.
4. (R)-2,3-Dihydroxy-3-methylbutanoate => 3-Methyl-2-oxobutanoic acid. (R)-2,3-Dihydroxy-3-methylbutanoate <=> 3-Methyl-2-oxobutanoic acid + H2O (R04441, EC 4.2.1.9). Catalysed by dihydroxy-acid dehydratase: ilvD (DR92_135).
5. 3-Methyl-2-oxobutanoic acid <=> L-Valine. L-Valine + 2-Oxoglutarate <=> 3-Methyl-2-oxobutanoic acid + L-Glutamate (R01214, EC 2.6.1.42). Catalysed by branched-chain amino acid aminotransferase: ilvE (DR92_1131), DR92_2720.
6. New starting compound: 2-Oxobutanoate => (S)-2-Aceto-2-hydroxybutanoate. Pyruvate + 2-Oxobutanoate <=> (S)-2-Aceto-2-hydroxybutanoate + CO2 (R08648, EC 2.2.1.6). Catalysed by acetolactate synthase I/II/III large subunit: ilvB, DR92_4172, DR92_976; acetolactate synthase I/III small subunit: ilvN.
7. (S)-2-Aceto-2-hydroxybutanoate <=> (R)-3-Hydroxy-3-methyl-2-oxopentanoate (R05069, EC 1.1.1.86). Catalysed by ketol-acid reductoisomerase: ilvC.
8. (R)-3-Hydroxy-3-methyl-2-oxopentanoate => (R)-2,3-Dihydroxy-3-methylpentanoate. (R)-2,3-Dihydroxy-3-methylpentanoate + NADP+ <=> (R)-3-Hydroxy-3-methyl-2-oxopentanoate + NADPH + H+ (R05068, EC 1.1.1.86). Catalysed by ketol-acid reductoisomerase: ilvC.
9. (R)-2,3-Dihydroxy-3-methylpentanoate => (S)-3-Methyl-2-oxopentanoic acid. (R)-2,3-Dihydroxy-3-methylpentanoate <=> (S)-3-Methyl-2-oxopentanoic acid + H2O (R05070, EC 4.2.1.9). Catalysed by dihydroxy-acid dehydratase: ilvD.
10. (S)-3-Methyl-2-oxopentanoic acid <=> L-Isoleucine. L-Isoleucine + 2-Oxoglutarate <=> (S)-3-Methyl-2-oxopentanoic acid + L-Glutamate (R02199, EC 2.6.1.42). Catalysed by branched-chain amino acid aminotransferase: ilvE, DR92_2720.

[Reaction sequence 2]
1. L-Aspartate => 4-Phospho-L-aspartate. ATP + L-Aspartate <=> ADP + 4-Phospho-L-aspartate (R00480, EC 2.7.2.4). Catalysed by aspartate kinase: DR92_577.
2. 4-Phospho-L-aspartate => L-Aspartate 4-semialdehyde. L-Aspartate 4-semialdehyde + Orthophosphate + NADP+ <=> 4-Phospho-L-aspartate + NADPH + H+ (R02291, EC 1.2.1.11). Catalysed by aspartate-semialdehyde dehydrogenase: asd (DR92_3198).
3. L-Aspartate 4-semialdehyde => (2S,4S)-4-Hydroxy-2,3,4,5-tetrahydrodipicolinate. L-Aspartate 4-semialdehyde + Pyruvate <=> (2S,4S)-4-Hydroxy-2,3,4,5-tetrahydrodipicolinate + H2O (R10147, EC 4.3.3.7). Catalysed by 4-hydroxy-tetrahydrodipicolinate synthase: dapA (DR92_1704), dapA (DR92_2118), dapA (DR92_2581), DR92_3152, dapA (DR92_3194).
4. (2S,4S)-4-Hydroxy-2,3,4,5-tetrahydrodipicolinate => 2,3,4,5-Tetrahydrodipicolinate. 2,3,4,5-Tetrahydrodipicolinate + NAD+ + H2O <=> (2S,4S)-4-Hydroxy-2,3,4,5-tetrahydrodipicolinate + NADH + H+ (R04198, EC 1.17.1.8). Catalysed by 4-hydroxy-tetrahydrodipicolinate reductase: dapB (DR92_894). Alternatively: 2,3,4,5-Tetrahydrodipicolinate + NADP+ + H2O <=> (2S,4S)-4-Hydroxy-2,3,4,5-tetrahydrodipicolinate + NADPH + H+ (R04199, EC 1.17.1.8). Catalysed by 4-hydroxy-tetrahydrodipicolinate reductase: dapB.
5. 2,3,4,5-Tetrahydrodipicolinate => N-Succinyl-2-L-amino-6-oxoheptanedioate. Succinyl-CoA + 2,3,4,5-Tetrahydrodipicolinate + H2O <=> CoA + N-Succinyl-2-L-amino-6-oxoheptanedioate (R04365, EC 2.3.1.117). Catalysed by 2,3,4,5-tetrahydropyridine-2,6-dicarboxylate N-succinyltransferase: dapD (DR92_919).
6. N-Succinyl-2-L-amino-6-oxoheptanedioate => N-Succinyl-LL-2,6-diaminoheptanedioate. N-Succinyl-LL-2,6-diaminoheptanedioate + 2-Oxoglutarate <=> N-Succinyl-2-L-amino-6-oxoheptanedioate + L-Glutamate (R04475, EC 2.6.1.17). Catalysed by acetylornithine/N-succinyldiaminopimelate aminotransferase: argD (DR92_2547); N-succinyldiaminopimelate aminotransferase: DR92_2699.
7. N-Succinyl-LL-2,6-diaminoheptanedioate => LL-2,6-Diaminoheptanedioate. N-Succinyl-LL-2,6-diaminoheptanedioate + H2O <=> Succinate + LL-2,6-Diaminoheptanedioate (R02734, EC 3.5.1.18). Catalysed by succinyl-diaminopimelate desuccinylase: dapE (DR92_915).
8. LL-2,6-Diaminoheptanedioate <=> meso-2,6-Diaminoheptanedioate (R02735, EC 5.1.1.7). Catalysed by diaminopimelate epimerase: dapF (DR92_468).
9. meso-2,6-Diaminoheptanedioate => L-Lysine. meso-2,6-Diaminoheptanedioate <=> L-Lysine + CO2 (R00451, EC 4.1.1.20). Catalysed by diaminopimelate decarboxylase: lysA (DR92_539).

[Reaction sequence 3]
1. 5-Phospho-alpha-D-ribose 1-diphosphate => 1-(5-Phospho-D-ribosyl)-ATP. 1-(5-Phospho-D-ribosyl)-ATP + Diphosphate <=> ATP + 5-Phospho-alpha-D-ribose 1-diphosphate (R01071, EC 2.4.2.17). Catalysed by ATP phosphoribosyltransferase: hisG (DR92_3484); ATP phosphoribosyltransferase regulatory subunit: DR92_3485.
2. 1-(5-Phospho-D-ribosyl)-ATP => Phosphoribosyl-AMP. 1-(5-Phospho-D-ribosyl)-ATP + H2O <=> Phosphoribosyl-AMP + Diphosphate (R04035, EC 3.6.1.31). Catalysed by phosphoribosyl-ATP pyrophosphohydrolase: hisE (DR92_370).
3. Phosphoribosyl-AMP => 5-(5-Phospho-D-ribosylaminoformimino)-1-(5-phosphoribosyl)-imidazole-4-carboxamide. Phosphoribosyl-AMP + H2O <=> 5-(5-Phospho-D-ribosylaminoformimino)-1-(5-phosphoribosyl)-imidazole-4-carboxamide (R04037, EC 3.5.4.19). Catalysed by phosphoribosyl-AMP cyclohydrolase: DR92_1655.
4. 5-(5-Phospho-D-ribosylaminoformimino)-1-(5-phosphoribosyl)-imidazole-4-carboxamide <=> N-(5'-Phospho-D-1'-ribulosylformimino)-5-amino-1-(5''-phospho-D-ribosyl)-4-imidazolecarboxamide (R04640, EC 5.3.1.16). Catalysed by phosphoribosylformimino-5-aminoimidazole carboxamide ribotide isomerase: hisA (DR92_372).
5. N-(5'-Phospho-D-1'-ribulosylformimino)-5-amino-1-(5''-phospho-D-ribosyl)-4-imidazolecarboxamide => D-erythro-1-(Imidazol-4-yl)glycerol 3-phosphate. N-(5'-Phospho-D-1'-ribulosylformimino)-5-amino-1-(5''-phospho-D-ribosyl)-4-imidazolecarboxamide + L-Glutamine <=> D-erythro-1-(Imidazol-4-yl)glycerol 3-phosphate + 1-(5'-Phosphoribosyl)-5-amino-4-imidazolecarboxamide + L-Glutamate (R04558, EC 4.3.2.10). Catalysed by imidazole glycerol-phosphate synthase subunit HisF: hisF (DR92_371); imidazole glycerol-phosphate synthase subunit HisH: hisH (DR92_373).
6. D-erythro-1-(Imidazol-4-yl)glycerol 3-phosphate => 3-(Imidazol-4-yl)-2-oxopropyl phosphate. D-erythro-1-(Imidazol-4-yl)glycerol 3-phosphate <=> 3-(Imidazol-4-yl)-2-oxopropyl phosphate + H2O (R03457, EC 4.2.1.19). Catalysed by imidazoleglycerol-phosphate dehydratase: DR92_375.
7. 3-(Imidazol-4-yl)-2-oxopropyl phosphate => L-Histidinol phosphate. L-Histidinol phosphate + 2-Oxoglutarate <=> 3-(Imidazol-4-yl)-2-oxopropyl phosphate + L-Glutamate (R03243, EC 2.6.1.9). Catalysed by histidinol-phosphate aminotransferase: DR92_2127, hisC (DR92_2912), hisC (DR92_535).
8. L-Histidinol phosphate => L-Histidinol. L-Histidinol phosphate + H2O <=> L-Histidinol + Orthophosphate (R03013, EC 3.1.3.15). Catalysed by histidinol-phosphatase: hisN (DR92_3967).
9. L-Histidinol => L-Histidinal. L-Histidinol + NAD+ <=> L-Histidinal + NADH + H+ (R03012, EC 1.1.1.23). Catalysed by histidinol dehydrogenase: hisD (DR92_2615), hisD (DR92_2906).
10. L-Histidinal => L-Histidine. L-Histidinal + H2O + NAD+ <=> L-Histidine + NADH + H+ (R01163, EC 1.1.1.23). Catalysed by histidinol dehydrogenase: hisD.

[Reaction sequence 4]
1. Phosphoenolpyruvate + D-Erythrose 4-phosphate => 2-Dehydro-3-deoxy-D-arabino-heptonate 7-phosphate. Phosphoenolpyruvate + D-Erythrose 4-phosphate + H2O <=> 2-Dehydro-3-deoxy-D-arabino-heptonate 7-phosphate + Orthophosphate (R01826, EC 2.5.1.54). Catalysed by 3-deoxy-7-phosphoheptulonate synthase: DR92_1588.
2. 2-Dehydro-3-deoxy-D-arabino-heptonate 7-phosphate => 3-Dehydroquinate. 2-Dehydro-3-deoxy-D-arabino-heptonate 7-phosphate <=> 3-Dehydroquinate + Orthophosphate (R03083, EC 4.2.3.4). Catalysed by 3-dehydroquinate synthase: aroB (DR92_451).
3. 3-Dehydroquinate => 3-Dehydroshikimate. 3-Dehydroquinate <=> 3-Dehydroshikimate + H2O (R03084, EC 4.2.1.10). Catalysed by 3-dehydroquinate dehydratase II: aroQ (DR92_1781).
4. 3-Dehydroshikimate => Shikimate. Shikimate + NADP+ <=> 3-Dehydroshikimate + NADPH + H+ (R02413, EC 1.1.1.25). Catalysed by shikimate dehydrogenase: aroE (DR92_388).
5. Shikimate => Shikimate 3-phosphate. ATP + Shikimate <=> ADP + Shikimate 3-phosphate (R02412, EC 2.7.1.71). Catalysed by shikimate kinase: DR92_450.
6. Shikimate 3-phosphate => 5-O-(1-Carboxyvinyl)-3-phosphoshikimate. Phosphoenolpyruvate + Shikimate 3-phosphate <=> Orthophosphate + 5-O-(1-Carboxyvinyl)-3-phosphoshikimate (R03460, EC 2.5.1.19). Catalysed by 3-phosphoshikimate 1-carboxyvinyltransferase: aroA (DR92_219).
7. 5-O-(1-Carboxyvinyl)-3-phosphoshikimate => Chorismate. 5-O-(1-Carboxyvinyl)-3-phosphoshikimate <=> Chorismate + Orthophosphate (R01714, EC 4.2.3.5). Catalysed by chorismate synthase: aroC (DR92_2402).

[Reaction sequence 5]
1. Chorismate => Anthranilate. Chorismate + Ammonia <=> Anthranilate + Pyruvate + H2O (R00985, EC 4.1.3.27). Catalysed by anthranilate synthase: DR92_1081. Alternatively: Chorismate + L-Glutamine <=> Anthranilate + Pyruvate + L-Glutamate (R00986, EC 4.1.3.27). Catalysed by anthranilate synthase: DR92_1081.
2. Anthranilate => N-(5-Phospho-D-ribosyl)anthranilate. N-(5-Phospho-D-ribosyl)anthranilate + Diphosphate <=> Anthranilate + 5-Phospho-alpha-D-ribose 1-diphosphate (R01073, EC 2.4.2.18). Catalysed by anthranilate phosphoribosyltransferase: trpD (DR92_1541).
3. N-(5-Phospho-D-ribosyl)anthranilate <=> 1-(2-Carboxyphenylamino)-1-deoxy-D-ribulose 5-phosphate (R03509, EC 5.3.1.24). Catalysed by phosphoribosylanthranilate isomerase: DR92_347.
4. 1-(2-Carboxyphenylamino)-1-deoxy-D-ribulose 5-phosphate => Indoleglycerol phosphate. 1-(2-Carboxyphenylamino)-1-deoxy-D-ribulose 5-phosphate <=> Indoleglycerol phosphate + CO2 + H2O (R03508, EC 4.1.1.48). Catalysed by indole-3-glycerol phosphate synthase: DR92_1540.
5. Indoleglycerol phosphate => L-Tryptophan. L-Serine + Indoleglycerol phosphate <=> L-Tryptophan + D-Glyceraldehyde 3-phosphate + H2O (R02722, EC 4.2.1.20). Catalysed by tryptophan synthase alpha chain: trpA (DR92_350); tryptophan synthase beta chain: trpB (DR92_348).

[Reaction sequence 6]
1. Glycerone phosphate <=> D-Glyceraldehyde 3-phosphate. D-Glyceraldehyde 3-phosphate <=> Glycerone phosphate (R01015, EC 5.3.1.1). Catalysed by triosephosphate isomerase (TIM): tpiA (DR92_1543).
2. D-Glyceraldehyde 3-phosphate <=> 3-Phospho-D-glyceroyl phosphate. D-Glyceraldehyde 3-phosphate + Orthophosphate + NAD+ <=> 3-Phospho-D-glyceroyl phosphate + NADH + H+ (R01061, EC 1.2.1.12). Catalysed by glyceraldehyde 3-phosphate dehydrogenase (phosphorylating): gap (DR92_742).
3. 3-Phospho-D-glyceroyl phosphate <=> 3-Phospho-D-glycerate. ATP + 3-Phospho-D-glycerate <=> ADP + 3-Phospho-D-glyceroyl phosphate (R01512, EC 2.7.2.3). Catalysed by phosphoglycerate kinase: DR92_740.
4. 3-Phospho-D-glycerate <=> 2-Phospho-D-glycerate. 2-Phospho-D-glycerate <=> 3-Phospho-D-glycerate (R01518, EC 5.4.2.11). Catalysed by 2,3-bisphosphoglycerate-dependent phosphoglycerate mutase: gpm1 (DR92_893).
5. 2-Phospho-D-glycerate <=> Phosphoenolpyruvate. 2-Phospho-D-glycerate <=> Phosphoenolpyruvate + H2O (R00658, EC 4.2.1.11). Catalysed by enolase 1/2/3: eno (DR92_1548).
6. Phosphoenolpyruvate => Pyruvate. ATP + Pyruvate <=> ADP + Phosphoenolpyruvate (R00200, EC 2.7.1.40). Catalysed by pyruvate kinase: pyk (DR92_718).

[Reaction sequence 7]
1. L-Aspartate => 4-Phospho-L-aspartate. Reaction R00480 (DR92_577), as in step 1 of reaction sequence 2.
2. 4-Phospho-L-aspartate => L-Aspartate 4-semialdehyde. Reaction R02291 (asd), as in step 2 of reaction sequence 2.
3. L-Aspartate 4-semialdehyde => L-Homoserine. L-Homoserine + NAD+ <=> L-Aspartate 4-semialdehyde + NADH + H+ (R01773, EC 1.1.1.3). Catalysed by homoserine dehydrogenase: DR92_1407. Alternatively: L-Homoserine + NADP+ <=> L-Aspartate 4-semialdehyde + NADPH + H+ (R01775, EC 1.1.1.3). Catalysed by homoserine dehydrogenase: DR92_1407.
4. L-Homoserine => O-Phospho-L-homoserine. ATP + L-Homoserine <=> ADP + O-Phospho-L-homoserine (R01771, EC 2.7.1.39). Catalysed by homoserine kinase type II: thrB (DR92_2350).
5. O-Phospho-L-homoserine => L-Threonine. O-Phospho-L-homoserine + H2O <=> L-Threonine + Orthophosphate (R01466, EC 4.2.3.1). Catalysed by threonine synthase: DR92_2275, thrC (DR92_2342).

[Reaction sequence 8]
1. L-Glutamate => N-Acetyl-L-glutamate. Acetyl-CoA + L-Glutamate <=> CoA + N-Acetyl-L-glutamate (R00259, EC 2.3.1.1). Catalysed by glutamate N-acetyltransferase / amino-acid N-acetyltransferase: argJ (DR92_566).
2. N-Acetyl-L-glutamate => N-Acetyl-L-glutamate 5-phosphate. ATP + N-Acetyl-L-glutamate <=> ADP + N-Acetyl-L-glutamate 5-phosphate (R02649, EC 2.7.2.8). Catalysed by acetylglutamate kinase: argB (DR92_923).
3. N-Acetyl-L-glutamate 5-phosphate => N-Acetyl-L-glutamate 5-semialdehyde. N-Acetyl-L-glutamate 5-semialdehyde + Orthophosphate + NADP+ <=> N-Acetyl-L-glutamate 5-phosphate + NADPH + H+ (R03443, EC 1.2.1.38). Catalysed by N-acetyl-gamma-glutamyl-phosphate reductase: argC (DR92_1953).
4. N-Acetyl-L-glutamate 5-semialdehyde => N-Acetylornithine. N-Acetylornithine + 2-Oxoglutarate <=> N-Acetyl-L-glutamate 5-semialdehyde + L-Glutamate (R02283, EC 2.6.1.11). Catalysed by acetylornithine/N-succinyldiaminopimelate aminotransferase: argD.
5. N-Acetylornithine => L-Ornithine. N-Acetylornithine + L-Glutamate <=> L-Ornithine + N-Acetyl-L-glutamate (R02282, EC 2.3.1.35). Catalysed by glutamate N-acetyltransferase / amino-acid N-acetyltransferase: argJ.

[Reaction sequence 9]
1. D-Fructose 6-phosphate + D-Glyceraldehyde 3-phosphate <=> D-Erythrose 4-phosphate + D-Xylulose 5-phosphate (R01067, EC 2.2.1.1). Catalysed by transketolase: tkt (DR92_3603), DR92_3714, DR92_3715, tkt (DR92_743).
2. D-Erythrose 4-phosphate + D-Fructose 6-phosphate <=> Sedoheptulose 7-phosphate + D-Glyceraldehyde 3-phosphate. Sedoheptulose 7-phosphate + D-Glyceraldehyde 3-phosphate <=> D-Erythrose 4-phosphate + D-Fructose 6-phosphate (R08575, EC 2.2.1.2). Catalysed by transaldolase: fsa (DR92_650).
3. Sedoheptulose 7-phosphate + D-Glyceraldehyde 3-phosphate <=> D-Ribose 5-phosphate + D-Xylulose 5-phosphate (R01641, EC 2.2.1.1). Catalysed by transketolase: tkt, DR92_3714, DR92_3715.
4. D-Xylulose 5-phosphate <=> D-Ribulose 5-phosphate. D-Ribulose 5-phosphate <=> D-Xylulose 5-phosphate (R01529, EC 5.1.3.1). Catalysed by ribulose-phosphate 3-epimerase: rpe (DR92_1836).
5. D-Ribulose 5-phosphate <=> D-Ribose 5-phosphate. D-Ribose 5-phosphate <=> D-Ribulose 5-phosphate (R01056, EC 5.3.1.6). Catalysed by ribose 5-phosphate isomerase A: rpiA (DR92_1585).

[Reaction sequence 10]
1. 3-Phospho-D-glycerate <=> 3-Phosphonooxypyruvate. 3-Phospho-D-glycerate + NAD+ <=> 3-Phosphonooxypyruvate + NADH + H+ (R01513, EC 1.1.1.95). Catalysed by D-3-phosphoglycerate dehydrogenase / 2-oxoglutarate reductase: DR92_3399, serA (DR92_782).
2. 3-Phosphonooxypyruvate <=> O-Phospho-L-serine. O-Phospho-L-serine + 2-Oxoglutarate <=> 3-Phosphonooxypyruvate + L-Glutamate (R04173, EC 2.6.1.52). Catalysed by phosphoserine aminotransferase: DR92_781.
3. O-Phospho-L-serine => L-Serine. O-Phospho-L-serine + H2O <=> L-Serine + Orthophosphate (R00582, EC 3.1.3.3). Catalysed by phosphoserine phosphatase: serB (DR92_1286).

[Reaction sequence 11]
1. Oxaloacetate + Acetyl-CoA => Citrate. Citrate + CoA <=> Acetyl-CoA + H2O + Oxaloacetate (R00351, EC 2.3.3.1). Catalysed by citrate synthase: gltA (DR92_1534), DR92_1595, DR92_1596.
2. Citrate => Isocitrate. Citrate <=> cis-Aconitate + H2O (R01325, EC 4.2.1.3). Catalysed by aconitate hydratase: acnA (DR92_142). Then: Isocitrate <=> cis-Aconitate + H2O (R01900, EC 4.2.1.3). Catalysed by aconitate hydratase: acnA. Alternatively: Citrate <=> Isocitrate (R01324, EC 4.2.1.3). Catalysed by aconitate hydratase: acnA.
3. Isocitrate => 2-Oxoglutarate. Isocitrate + NADP+ <=> Oxalosuccinate + NADPH + H+ (R01899, EC 1.1.1.42). Catalysed by isocitrate dehydrogenase: DR92_1484. Then: Oxalosuccinate <=> 2-Oxoglutarate + CO2 (R00268, EC 1.1.1.42). Catalysed by isocitrate dehydrogenase: DR92_1484. Alternatively: Isocitrate + NADP+ <=> 2-Oxoglutarate + CO2 + NADPH + H+ (R00267, EC 1.1.1.42). Catalysed by isocitrate dehydrogenase: DR92_1484.

[Reaction sequence 12]
1. L-Glutamate => L-Glutamyl 5-phosphate. ATP + L-Glutamate <=> ADP + L-Glutamyl 5-phosphate (R00239, EC 2.7.2.11). Catalysed by glutamate 5-kinase: proB (DR92_605).
2. L-Glutamyl 5-phosphate => L-Glutamate 5-semialdehyde. L-Glutamate 5-semialdehyde + Orthophosphate + NADP+ <=> L-Glutamyl 5-phosphate + NADPH + H+ (R03313, EC 1.2.1.41). Catalysed by glutamate-5-semialdehyde dehydrogenase: proA (DR92_606).
3. L-Glutamate 5-semialdehyde => (S)-1-Pyrroline-5-carboxylate. L-Glutamate 5-semialdehyde <=> (S)-1-Pyrroline-5-carboxylate + H2O (R03314). Non-enzymatic.
4. (S)-1-Pyrroline-5-carboxylate => L-Proline. L-Proline + NADP+ <=> (S)-1-Pyrroline-5-carboxylate + NADPH + H+ (R01251, EC 1.5.1.2). Catalysed by pyrroline-5-carboxylate reductase: proC (DR92_4293).

[Reaction sequence 13]
1. Carbamoyl phosphate + L-Ornithine => L-Citrulline. Carbamoyl phosphate + L-Ornithine <=> Orthophosphate + L-Citrulline (R01398, EC 2.1.3.3). Catalysed by ornithine carbamoyltransferase: argF (DR92_2546), argF (DR92_4659).
2. L-Citrulline + L-Aspartate => N-(L-Arginino)succinate. ATP + L-Citrulline + L-Aspartate <=> AMP + Diphosphate + N-(L-Arginino)succinate (R01954, EC 6.3.4.5). Catalysed by argininosuccinate synthase: argG (DR92_161).
3. N-(L-Arginino)succinate => L-Arginine + Fumarate. N-(L-Arginino)succinate <=> Fumarate + L-Arginine (R01086, EC 4.3.2.1). Catalysed by argininosuccinate lyase: argH (DR92_1935), argH (DR92_541).

[Reaction sequence 14]
1. L-Serine => O-Acetyl-L-serine. L-Serine + Acetyl-CoA <=> O-Acetyl-L-serine + CoA (R00586, EC 2.3.1.30). Catalysed by serine O-acetyltransferase: cysE (DR92_1416).
2. O-Acetyl-L-serine + Hydrogen sulfide => L-Cysteine. O-Acetyl-L-serine + Hydrogen sulfide <=> L-Cysteine + Acetate (R00897, EC 2.5.1.47). Catalysed by cysteine synthase: DR92_1635, cysK (DR92_556).

[Reaction sequence 15 (genes listed for only part of it)]
1. L-Aspartate => 4-Phospho-L-aspartate. Reaction R00480 (DR92_577), as in step 1 of reaction sequence 2.
2. 4-Phospho-L-aspartate => L-Aspartate 4-semialdehyde. Reaction R02291 (asd), as in step 2 of reaction sequence 2.
3. L-Aspartate 4-semialdehyde => L-Homoserine. Reaction R01773 (DR92_1407), as in step 3 of reaction sequence 7. Alternatively: Reaction R01775 (DR92_1407), as in step 3 of reaction sequence 7.
4. L-Homoserine => O-Succinyl-L-homoserine. Succinyl-CoA + L-Homoserine <=> CoA + O-Succinyl-L-homoserine (R01777, EC 2.3.1.46). Catalysed by homoserine O-succinyltransferase/O-acetyltransferase: metA (DR92_2996).
5. O-Succinyl-L-homoserine => L-Cystathionine. Reaction R03260. No gene is listed for this step.
6. From the product of step 3: L-Homoserine => O-Phospho-L-homoserine. Reaction R01771 (thrB), as in step 4 of reaction sequence 7.
7. O-Phospho-L-homoserine => L-Cystathionine. Reaction R13363. No gene is listed for this step.
8. L-Cystathionine => L-Homocysteine. L-Cystathionine + H2O <=> L-Homocysteine + Ammonia + Pyruvate (R01286, EC 4.4.1.13). Catalysed by cysteine-S-conjugate beta-lyase: metC (DR92_2017).
9. L-Homocysteine => L-Methionine. 5-Methyltetrahydrofolate + L-Homocysteine <=> Tetrahydrofolate + L-Methionine (R00946, EC 2.1.1.13). Catalysed by 5-methyltetrahydrofolate--homocysteine methyltransferase: metH (DR92_50).

[Reaction sequence 16]
1. Chorismate <=> Prephenate (R01715, EC 5.4.99.5). Catalysed by chorismate mutase: DR92_628.
2. Prephenate => Phenylpyruvate. Prephenate <=> Phenylpyruvate + H2O + CO2 (R01373, EC 4.2.1.51). Catalysed by prephenate dehydratase: DR92_231.
3. Phenylpyruvate => L-Phenylalanine. L-Phenylalanine + 2-Oxoglutarate <=> Phenylpyruvate + L-Glutamate (R00694, EC 2.6.1.1, 2.6.1.9). Catalysed by aspartate aminotransferase: DR92_1156, DR92_4230; histidinol-phosphate aminotransferase: DR92_2127, hisC.

[Reaction sequence 17]
1. Chorismate => Prephenate. Reaction R01715 (DR92_628), as in step 1 of reaction sequence 16.
2. Prephenate => 3-(4-Hydroxyphenyl)pyruvate. Prephenate + NAD+ <=> 3-(4-Hydroxyphenyl)pyruvate + CO2 + NADH + H+ (R01728, EC 1.3.1.12). Catalysed by cyclohexadieny/prephenate dehydrogenase: DR92_534; prephenate dehydrogenase: DR92_4314.
3. 3-(4-Hydroxyphenyl)pyruvate => L-Tyrosine. L-Tyrosine + 2-Oxoglutarate <=> 3-(4-Hydroxyphenyl)pyruvate + L-Glutamate (R00734, EC 2.6.1.1, 2.6.1.9). Catalysed by aspartate aminotransferase: DR92_1156, DR92_4230; histidinol-phosphate aminotransferase: DR92_2127, hisC.

[Reaction sequence 18 (genes listed for only part of it)]
1. Pyruvate => (R)-2-Methylmalate. Reaction R07399. No gene is listed for this step.
2. (R)-2-Methylmalate => 2-Methylmaleate. (R)-2-Methylmalate <=> 2-Methylmaleate + H2O (R03896, EC 4.2.1.35). Catalysed by 3-isopropylmalate/(R)-2-methylmalate dehydratase large subunit: leuC (DR92_488); 3-isopropylmalate/(R)-2-methylmalate dehydratase small subunit: leuD (DR92_3191).
3. 2-Methylmaleate => D-erythro-3-Methylmalate. 2-Methylmaleate + H2O <=> D-erythro-3-Methylmalate (R03898, EC 4.2.1.35). Catalysed by 3-isopropylmalate/(R)-2-methylmalate dehydratase large subunit: leuC; 3-isopropylmalate/(R)-2-methylmalate dehydratase small subunit: leuD.
4. D-erythro-3-Methylmalate => 2-Oxobutanoate. 2-Oxobutanoate + CO2 + NADH + H+ <=> D-erythro-3-Methylmalate + NAD+ (R00994, EC 1.1.1.85). Catalysed by 3-isopropylmalate dehydrogenase: leuB (DR92_3201).

[Further reactions]
L-Threonine => 2-Oxobutanoate. L-Threonine <=> 2-Oxobutanoate + Ammonia (R00996, EC 4.3.1.19). Catalysed by threonine dehydratase: ilvA (DR92_1633), eutB (DR92_3017).
L-Methionine => S-Adenosyl-L-methionine. Orthophosphate + Diphosphate + S-Adenosyl-L-methionine <=> ATP + L-Methionine + H2O (R00177, EC 2.5.1.6). Catalysed by S-adenosylmethionine synthetase: metK (DR92_289).
S-Adenosyl-L-homocysteine => S-Ribosyl-L-homocysteine. S-Adenosyl-L-homocysteine + H2O <=> S-Ribosyl-L-homocysteine + Adenine (R00194, EC 3.2.2.9). Catalysed by adenosylhomocysteine nucleosidase: DR92_3446.
L-Cystathionine => L-Cysteine. L-Cystathionine + H2O <=> L-Cysteine + Ammonia + 2-Oxobutanoate (R01001, EC 4.4.1.1). Catalysed by cystathionine gamma-lyase: metC (DR92_3870).
L-Arginine => L-Ornithine + Urea. L-Arginine + H2O <=> L-Ornithine + Urea (R00551, EC 3.5.3.1). Catalysed by arginase: rocF (DR92_1037).
D-Fructose 1,6-bisphosphate <=> D-Glyceraldehyde 3-phosphate. D-Fructose 1,6-bisphosphate <=> Glycerone phosphate + D-Glyceraldehyde 3-phosphate (R01068, EC 4.1.2.13). Catalysed by fructose-bisphosphate aldolase, class I: fbab (DR92_738); fructose-bisphosphate aldolase, class II: fba (DR92_3601).
L-Arogenate => L-Tyrosine. L-Arogenate + NAD+ <=> L-Tyrosine + CO2 + NADH + H+ (R00732, EC 1.3.1.43). Catalysed by cyclohexadieny/prephenate dehydrogenase: DR92_534.
L-Arogenate => L-Phenylalanine. L-Arogenate <=> L-Phenylalanine + H2O + CO2 (R00691, EC 4.2.1.51). Catalysed by prephenate dehydratase: DR92_231.
D-Ribose 5-phosphate => 5-Phospho-alpha-D-ribose 1-diphosphate. ATP + D-Ribose 5-phosphate <=> AMP + 5-Phospho-alpha-D-ribose 1-diphosphate (R01049, EC 2.7.6.1). Catalysed by ribose-phosphate pyrophosphokinase: prs (DR92_1118).
Pyruvate => Oxaloacetate. ATP + Pyruvate + HCO3- <=> ADP + Orthophosphate + Oxaloacetate (R00344, EC 6.4.1.1). Catalysed by pyruvate carboxylase: pyc (DR92_670).
3-Methyl-2-oxobutanoic acid => alpha-Isopropylmalate. alpha-Isopropylmalate + CoA <=> Acetyl-CoA + 3-Methyl-2-oxobutanoic acid + H2O (R01213, EC 2.3.3.13). Catalysed by 2-isopropylmalate synthase: leuA (DR92_1083), DR92_2086.
alpha-Isopropylmalate => (2R,3S)-3-Isopropylmalate. (2R,3S)-3-Isopropylmalate <=> alpha-Isopropylmalate (R10170, EC 4.2.1.33). Catalysed by 3-isopropylmalate/(R)-2-methylmalate dehydratase large subunit: leuC; 3-isopropylmalate/(R)-2-methylmalate dehydratase small subunit: leuD.
(2R,3S)-3-Isopropylmalate => 4-Methyl-2-oxopentanoate. (2R,3S)-3-Isopropylmalate + NAD+ <=> 4-Methyl-2-oxopentanoate + CO2 + NADH + H+ (R10052, EC 1.1.1.85). Catalysed by 3-isopropylmalate dehydrogenase: leuB.
L-Aspartate <=> Oxaloacetate. L-Aspartate + 2-Oxoglutarate <=> Oxaloacetate + L-Glutamate (R00355, EC 2.6.1.1). Catalysed by aspartate aminotransferase: DR92_1156, DR92_4230.
L-Aspartate => L-Alanine. L-Aspartate <=> L-Alanine + CO2 (R00397, EC 4.1.1.12). Catalysed by aspartate 4-decarboxylase: aspD (DR92_3003).
L-Aspartate => L-Asparagine. ATP + L-Aspartate + L-Glutamine + H2O <=> AMP + Diphosphate + L-Asparagine + L-Glutamate (R00578, EC 6.3.5.4). Catalysed by asparagine synthase (glutamine-hydrolysing): asnB (DR92_3542).
L-Glutamate => L-Glutamine. ATP + L-Glutamate + Ammonia <=> ADP + Orthophosphate + L-Glutamine (R00253, EC 6.3.1.2). Catalysed by glutamine synthetase: glnA (DR92_1580), glnII (DR92_4097), DR92_4321, DR92_4380.
L-Glutamine => L-Glutamate. 2 L-Glutamate + NADP+ <=> L-Glutamine + 2-Oxoglutarate + NADPH + H+ (R00114, EC 1.4.1.13). Catalysed by glutamate synthase (NADPH) large chain: DR92_3972; glutamate synthase (NADPH) small chain: gltD (DR92_3973).
L-Threonine <=> Glycine. L-Threonine <=> Glycine + Acetaldehyde (R00751, EC 4.1.2.48). Catalysed by threonine aldolase: psald (DR92_3971).
Glycine <=> L-Serine. 5,10-Methylenetetrahydrofolate + Glycine + H2O <=> Tetrahydrofolate + L-Serine (R00945, EC 2.1.2.1). Catalysed by glycine hydroxymethyltransferase: DR92_1985.
L-Serine => Pyruvate. L-Serine <=> Pyruvate + Ammonia (R00220, EC 4.3.1.17, 4.3.1.19). Catalysed by L-serine dehydratase: DR92_1508; threonine dehydratase: ilvA, eutB.
L-Ornithine => L-Proline. L-Ornithine <=> L-Proline + Ammonia (R00671, EC 4.3.1.12). Catalysed by ornithine cyclodeaminase: DR92_1038.
(S)-1-Pyrroline-5-carboxylate => L-Proline. L-Proline + NAD+ <=> (S)-1-Pyrroline-5-carboxylate + NADH + H+ (R01248, EC 1.5.1.2). Catalysed by pyrroline-5-carboxylate reductase: proC.
O-Phospho-L-serine => L-Cysteine. O-Phospho-L-serine + Hydrogen sulfide <=> L-Cysteine + Orthophosphate (R07274, EC 2.5.1.47). Catalysed by cysteine synthase: DR92_1635, cysK.
L-Histidinol => L-Histidine. L-Histidinol + 2 NAD+ + H2O <=> L-Histidine + 2 NADH + 2 H+ (R01158, EC 1.1.1.23). Catalysed by histidinol dehydrogenase: hisD.
L-Leucine <=> 4-Methyl-2-oxopentanoate. L-Leucine + 2-Oxoglutarate <=> 4-Methyl-2-oxopentanoate + L-Glutamate (R01090, EC 2.6.1.42). Catalysed by branched-chain amino acid aminotransferase: ilvE, DR92_2720.

The pathway described above: Biosynthesis of amino acids - Brucella anthropi OAB
KEGG pathway oah01230
Class: Pathway map

This map presents a modular architecture of the biosynthesis pathways of twenty amino acids, which may be viewed as consisting of the core part and its extensions. The core part is the KEGG module for conversion of three-carbon compounds from glyceraldehyde-3P to pyruvate, together with the pathways around serine and glycine. This KEGG module is the most conserved one in the KEGG MODULE database and is found in almost all the completely sequenced genomes. The extensions are the pathways containing the reaction modules RM001, RM033, RM032, and RM002 for biosynthesis of branched-chain amino acids (left) and basic amino acids (bottom), and the pathways for biosynthesis of histidine and aromatic amino acids (top right). It is interesting to note that the so-called essential amino acids that cannot be synthesized in human and other organisms generally appear in these extensions. Furthermore, the bottom extension of basic amino acids appears to be most divergent containing multiple pathways for lysine biosynthesis and multiple gene sets for arginine biosynthesis.

[Modules complete in this genome]
Valine/isoleucine biosynthesis, pyruvate => valine / 2-oxobutanoate => isoleucine (M00019)
Serine biosynthesis, glycerate-3P => serine (M00020)
Cysteine biosynthesis, serine => cysteine (M00021)
Shikimate pathway, phosphoenolpyruvate + erythrose-4P => chorismate (M00022)
Tryptophan biosynthesis, chorismate => tryptophan (M00023)
Histidine biosynthesis, PRPP => histidine (M00026)
Ornithine biosynthesis, glutamate => ornithine (M00028)
Citrate cycle, first carbon oxidation, oxaloacetate => 2-oxoglutarate (M00010)
Glycolysis, core module involving three-carbon compounds (M00002)
PRPP biosynthesis, ribose-5P => PRPP (M00005)
Pentose phosphate pathway, non-oxidative phase, fructose-6P => ribose-5P (M00007)
Proline biosynthesis, glutamate => proline (M00015)
Lysine biosynthesis, succinyl-DAP pathway, aspartate => lysine (M00016)
Threonine biosynthesis, aspartate => homoserine => threonine (M00018)
Isoleucine biosynthesis, threonine => 2-oxobutanoate => isoleucine (M00570)
Leucine biosynthesis, 2-oxoisovalerate => 2-oxoisocaproate (M00432)
Arginine biosynthesis, ornithine => arginine (M00844)
